SRR9206141.asm1 (Gibbons-Lab/2021_microbiome_course_data): Pyruvate metabolism
Organism: an organism or community that the file does not name
20 reactions and 27 genes.
The model file names no subsystems; reactions are grouped by the subsystem or pathway that their identifiers have in BiGG, VMH, KEGG or MetaCyc, so a group may be only a fragment of its pathway.

reaction | equation | compartment | EC | gene rule | PMID
AADb | Acetate + ATP <-> Acetyl-adenylate + Diphosphate | cytosol | - | k141_103_50 or k141_130_137 | -
AADa | Acetyl-adenylate + CoA <-> Acetyl-CoA + AMP | cytosol | - | k141_103_50 or k141_130_137 | -
ACALD: Acetaldehyde dehydrogenase (acetylating) | Acetaldehyde + CoA + NAD+ <-> Acetyl-CoA + H+ + NADH | cytosol | 1.2.1.10 | k141_103_31 or k141_53_26 or k141_92_35 | -
PTAr: Phosphotransacetylase | Acetyl-CoA + Phosphate <-> Acetyl phosphate + CoA | cytosol | 2.3.1.8 | k141_112_91 or k141_56_28 | -
ACKr: Acetate kinase | Acetate + ATP <-> Acetyl phosphate + ADP | cytosol | 2.7.2.1, 2.7.2.15 | k141_23_128 or k141_56_27 | -
SUCOAACTr: Succinyl-CoA:acetate CoA transferase | Acetate + Succinyl-CoA <-> Acetyl-CoA + Succinate | cytosol | 2.8.3.18 | k141_130_78 | -
ACLS_d: 2-alpha-Hydroxyethylthiamine diphosphate lipoamide | Hydroxy ethyl Thiamin diphosphate + Lipoamide <-> S-Acetyldihydrolipoamide + Thiamine diphosphate | cytosol | - | k141_64_28 | -
ACS: Acetyl-CoA synthetase | Acetate + ATP + CoA -> Acetyl-CoA + AMP + Diphosphate | cytosol | 6.2.1.1 | k141_103_50 or k141_130_137 | -
ALR3: Aldose reductase (acetol) | Acetol cytosol + H+ + NADPH -> (S)-Propane-1,2-diol + NADP+ | cytosol | - | k141_145_35 or k141_92_35 | -
NAabcO: Sodium transport out via ABC system | ATP [cytosol] + H2O [cytosol] + Sodium [cytosol] -> ADP [cytosol] + H+ [cytosol] + Sodium [extracellular space] + Phosphate [cytosol] | several | 3.6.3.15, 3.6.3.7 | k141_34_10 or (k141_138_178 and k141_138_179) | -
OAADC: Oxaloacetate decarboxylase | H+ + Oxaloacetate -> CO2 + Pyruvate | cytosol | 1.1.1.38, 1.1.1.40, 4.1.1.3 | k141_112_91 or k141_65_188 | -
LDH_D: D-lactate dehydrogenase | D-Lactate + NAD+ <-> H+ + NADH + Pyruvate | cytosol | 1.1.1.28 | k141_65_30 | -
PFL: Pyruvate formate lyase | CoA + Pyruvate -> Acetyl-CoA + Formate | cytosol | 2.3.1.54 | k141_144_24 or k141_38_128 or (k141_144_24 and k141_144_25) | -
PFOR: Pyruvate flavodoxin oxidoreductase | CoA + Flavodoxin (oxidized) - obsolete + H+ + Pyruvate -> Acetyl-CoA + CO2 + Flavodoxin (reduced) - obsolete | cytosol | 1.2.7.-, 1.2.7.1 | k141_65_237 or (k141_138_99 and k141_65_237) | -
OAADCS: Oxaloacetate decarboxylase sodium pump | H+ [cytosol] + 2 Sodium [cytosol] + Oxaloacetate [cytosol] -> CO2 [cytosol] + 2 Sodium [periplasm] + Pyruvate [cytosol] | several | - | k141_65_188 | -
ALCD2ir: Alcohol dehydrogenase  reverse rxn  acetaldehyde   ethanol | Acetaldehyde + H+ + NADH <-> Ethanol + NAD+ | cytosol | 1.1.1.1, 1.1.1.71 | k141_103_31 or k141_30_97 or k141_56_102 or k141_92_13 | -
ALCD2x: Alcohol dehydrogenase (ethanol) | Ethanol + NAD+ <-> Acetaldehyde + H+ + NADH | cytosol | 1.1.1.1, 1.1.1.71 | k141_103_31 or k141_30_97 or k141_53_26 or k141_92_13 or k141_92_35 | -
LALDO: D-Lactaldehyde NAD+ oxidoreductase (glutathione-formylating) | Reduced glutathione + D-Lactaldehyde + NAD+ <-> H+ + (R)-S-Lactoylglutathione + NADH | cytosol | - | k141_92_13 | -
MLG | Reduced glutathione + H+ + Methylglyoxal -> S-lactoyl-glutathione | cytosol | - | k141_65_35 | -
SLGH | H2O + S-lactoyl-glutathione -> Reduced glutathione + 2 H+ + D-Lactate | cytosol | - | k141_9_52 | -